One subsystem of Path2Models BMID000000141677, a genome-scale metabolic model of Azotobacter vinelandii (strain DJ / ATCC BAA-1303): 18 reactions and 34 genes.
The model assigns no subsystems; reactions are grouped by the KEGG pathway of their KEGG reaction, so a group may be only a fragment of its pathway. Arrows are two-way because the pipeline did not curate directions.

- CoA + acetoacetyl-CoA(4-) <=> 2 acetyl-CoA(4-) in the intracellular. Acetyl-CoA:acetyl-CoA C-acetyltransferase (EC 2.3.1.16, 2.3.1.9), encoded by Avin_07370 or Avin_14260 or Avin_16380 or Avin_17360 or Avin_22240 or Avin_23640.
- H(+) + pyruvate + D-glyceraldehyde 3-phosphate <=> CO(2) + 1-deoxy-D-xylulose 5-phosphate(2-) in the intracellular. 1-Deoxy-D-xylulose-5-phosphate pyruvate-lyase (carboxylating) (EC 2.2.1.7), encoded by Avin_07870 or Avin_20590 or MetaCyc_GJ0M_794_MONOMER or MetaCyc_GJ0M_2067_MONOMER.
- H(+) + NADPH + 1-deoxy-D-xylulose 5-phosphate(2-) <=> 2-C-methyl-D-erythritol 4-phosphate(2-) + NADP(+) in the intracellular. 1-Deoxy-D-xylulose-5-phosphate isomeroreductase (EC 1.1.1.267), encoded by Avin_38930 or MetaCyc_GJ0M_3898_MONOMER.
- H(+) + diphosphate(3-) + 4-CDP-2-C-methyl-D-erythritol(2-) <=> H(+) + 2-C-methyl-D-erythritol 4-phosphate(2-) + CTP(3-) in the intracellular. CTP: 2-C-Methyl-D-erythritol 4-phosphate cytidylyltransferase (EC 2.7.7.60), encoded by Avin_38770 or MetaCyc_GJ0M_3882_MONOMER.
- Dimethylallyl diphosphate + H2O + NADP(+) <=> H(+) + NADPH + 1-hydroxy-2-methyl-2-(E)-butenyl 4-diphosphate in the intracellular. dimethyallyl diphosphate:NADP+ oxidoreductase (EC 1.17.1.2), encoded by Avin_11810 or MetaCyc_GJ0M_1177_MONOMER.
- H(+) + 2-C-methyl-D-erythritol 2,4-cyclic diphosphate(2-) + 2 reduced ferredoxin <=> 2 oxidized ferredoxin + H2O + 1-hydroxy-2-methyl-2-(E)-butenyl 4-diphosphate in the intracellular. (E)-4-hydroxy-3-methylbut-2-en-1-yl-diphosphate:oxidized ferredoxin oxidoreductase (hydrating) (EC 1.17.7.1), encoded by Avin_40290 or MetaCyc_GJ0M_4032_MONOMER.
- Dimethylallyl diphosphate + H2O + NAD(+) <=> H(+) + NADH(2-) + 1-hydroxy-2-methyl-2-(E)-butenyl 4-diphosphate in the intracellular. R08210 (EC 1.17.1.2), encoded by Avin_11810.
- H2O + NADP(+) + Isopentenyl diphosphate <=> H(+) + NADPH + 1-hydroxy-2-methyl-2-(E)-butenyl 4-diphosphate in the intracellular. isopentenyl-diphosphate:NAD(P)+ oxidoreductase (EC 1.17.1.2), encoded by Avin_11810 or MetaCyc_GJ0M_1177_MONOMER.
- H2O + NAD(+) + Isopentenyl diphosphate <=> H(+) + NADH(2-) + 1-hydroxy-2-methyl-2-(E)-butenyl 4-diphosphate in the intracellular. isopentenyl-diphosphate:NAD+ oxidoreductase (EC 1.17.1.2), encoded by Avin_11810.
- H(+) + (2E,6E)-farnesal + NADPH <=> (2E,6E)-farnesol + NADP(+) in the intracellular. 2-trans,6-trans-farnesol:NADP+ 1-oxidoreductase (EC 1.1.1.216), no gene assigned.
- H(+) + 4-CDP-2-C-methyl-D-erythritol 2-phosphate + ADP <=> 4-CDP-2-C-methyl-D-erythritol(2-) + ATP in the intracellular. ATP:4-(Cytidine 5'-diphospho)-2-C-methyl-D-erythritol 2-phosphotransferase (EC 2.7.1.148), encoded by Avin_41510 or MetaCyc_GJ0M_4151_MONOMER.
- 4-CDP-2-C-methyl-D-erythritol 2-phosphate <=> 2-C-methyl-D-erythritol 2,4-cyclic diphosphate(2-) + CMP in the intracellular. 2-Phospho-4-(cytidine 5'-diphospho)-2-C-methyl-D-erythritol CMP-lyase (cyclizing) (EC 4.6.1.12), encoded by Avin_38730 or MetaCyc_GJ0M_3878_MONOMER.
- Dimethylallyl diphosphate <=> Isopentenyl diphosphate in the intracellular. Isopentenyl-diphosphate delta3-delta2-isomerase (EC 5.3.3.2), encoded by Avin_20640 or MetaCyc_GJ0M_2072_MONOMER.
- Dimethylallyl diphosphate + Isopentenyl diphosphate <=> Geranyl diphosphate + diphosphate(3-) in the intracellular. GPPSYN-RXN (EC 2.5.1.1, 2.5.1.10, 2.5.1.29), encoded by Avin_07880 or Avin_20600 or MetaCyc_GJ0M_2068_MONOMER.
- Geranyl diphosphate + Isopentenyl diphosphate <=> diphosphate(3-) + Farnesyl diphosphate in the intracellular. Geranyl-diphosphate:isopentenyl-diphosphate geranyltrans-transferase (EC 2.5.1.1, 2.5.1.10, 2.5.1.29), encoded by Avin_07880 or Avin_20600 or MetaCyc_GJ0M_795_MONOMER or MetaCyc_GJ0M_2068_MONOMER.
- Farnesyl diphosphate + 8 Isopentenyl diphosphate <=> 8 diphosphate(3-) + Undecaprenyl diphosphate in the intracellular. (2E,6E)-farnesyl-diphosphate:isopentenyl-diphosphate cistransferase (adding 8 isopentenyl units) (EC 2.5.1.31), encoded by Avin_38950 or MetaCyc_GJ0M_2562_MONOMER or MetaCyc_GJ0M_2563_MONOMER or MetaCyc_GJ0M_2570_MONOMER.
- Farnesyl diphosphate + Isopentenyl diphosphate <=> diphosphate(3-) + Geranylgeranyl diphosphate in the intracellular. trans,trans-Farnesyl-diphosphate:isopentenyl-diphosphate farnesyltranstransferase (EC 2.5.1.29), encoded by Avin_07880 or Avin_20600 or MetaCyc_GJ0M_3398_MONOMER.
- Farnesyl diphosphate + 5 Isopentenyl diphosphate <=> 5 diphosphate(3-) + all-trans-Octaprenyl diphosphate in the intracellular. (2E,6E)-farnesyl-diphosphate:isopentenyl-diphosphate farnesyltranstransferase (adding 5 isopentenyl units) (EC 2.5.1.90), encoded by Avin_40810.

Subsystem: Terpenoid backbone biosynthesis